Tyrosine metabolism in Enterococcus faecium 1231408
Subsystem of AGORA2 Enterococcus faecium 1231408, a genome-scale metabolic model of Enterococcus faecium 1231408, version 2.01. It holds 9 reactions and 25 genes.

1. 3, 4-Dihydroxyphenylethyleneglycol:NAD+ Oxidoreductase, EC 1.1.1.1
   3,4-Dihydroxymandelaldehyde + H+ + NADH ⇌ 3,4-Dihydroxyphenylethyleneglycol + NAD+  (cytosol)
   Genes: E6A31_RS07060 or E6A31_RS07065 or EFUG_RS15515 or E6A31_RS13330 or EFUG_RS12430 or WP_002292500.1 or WP_002312444.1

2. 3-Hydroxy-L-Tyrosine Carboxy-Lyase, EC 4.1.1.28
   L-dopa + H+ → CO2 + Dopamine  (cytosol)
   Genes: 565661.4.1533.peg

3. 3-Maleylpyruvate cis-trans-isomerase
   Maleylpyruvate ⇌ 3-Fumarylpyruvate  (cytosol)
   Genes: WP_002322470.1 or WP_025477167.1

4. prephenate dehydrogenase, EC 1.3.1.12
   NAD+ + Prephenate → 3-(4-hydroxyphenyl)pyruvate + CO2 + NADH  (cytosol)
   Genes: 565661.4.2233_15.peg

5. 4-Hydroxyphenylpyruvate:oxygen oxidoreductase (decarboxylating)
   2 3-(4-hydroxyphenyl)pyruvate + O2 → 2 4-hydroxyphenylacetate + 2 CO2  (cytosol)
   Genes: WP_002312299.1 or EFUG_RS11420

6. Tyrosine Transaminase, EC 2.6.1.1, 2.6.1.5, 2.6.1.57, 2.6.1.9
   2-Oxoglutarate + L-tyrosine ⇌ 3-(4-hydroxyphenyl)pyruvate + L-glutamate  (cytosol)
   Genes: 565661.4.160_21.peg or 565661.4.1765_21.peg or 565661.4.2242_21.peg or 565661.4.511_18.peg or 565661.4.528_21.peg or 565661.4.744_21.peg

7. PrephenateNADP+ oxidoreductase(decarboxylating), EC 1.3.1.13
   NADP+ + Prephenate → 3-(4-hydroxyphenyl)pyruvate + CO2 + NADPH  (cytosol)
   Genes: EFUG_RS17455 or E6A31_RS07455

8. ATP:[protein]-L-tyrosine O-phosphotransferase (receptor-type)
   ATP + H+ + Protein tyrosine ⇌ Protein Tyrosine Phosphate + ADP  (cytosol)
   Genes: E6A31_RS05510 or E6A31_RS05515 or WP_025477104.1 or WP_002312174.1

9. L-Tyrosine Carboxy-Lyase, EC 4.1.1.25, 4.1.1.28
   H+ + L-tyrosine → CO2 + Tyramine  (cytosol)
   Genes: 565661.4.1533.peg